phaeogem Thalassiosira pseudonana: L-alanine degradation II (to D-lactate)
Organism: Thalassiosira pseudonana
3 reactions and 7 genes.

1. D-lactate dehydrogenase
   (R)-lactate + NAD+ <=> pyruvate + NADH + H+  (cytosol)
   Genes: (THAPSDRAFT_35764) or (THAPSDRAFT_33104) or (THAPSDRAFT_268453)

2. alanine aminotransferase
   2-oxoglutarate + L-alanine <=> L-glutamate + pyruvate  (cytosol)
   Genes: THAPSDRAFT_412 and THAPS_35402

3. glutamate dehydrogenase
   H2O + L-glutamate + NAD+ <=> 2-oxoglutarate + ammonium + NADH + H+  (cytosol)
   Genes: (THAPSDRAFT_268335) or (THAPSDRAFT_26192)

Genes: THAPSDRAFT_412, THAPS_35402, THAPSDRAFT_35764, THAPSDRAFT_33104, THAPSDRAFT_268453, THAPSDRAFT_268335, THAPSDRAFT_26192